Generated by homology with MetaCyc database (JunGeng/Microbiota-D3): palmitate biosynthesis II (bacteria and plants)
Organism: Streptococcus gallolyticus subsp. gallolyticus DSM 16831
8 reactions and 2 genes.

1. (R)3-hydroxydecenoyl-[acp]-[acyl-carrier protein]hydro-lyase (trans-Delta2-decenoyl-[acyl-carrier-protein]-forming);(R)-3-hydroxydecanoyl-[acp] dehydratase;(3R)-3-hydroxydecanoyl-[acyl-carrier protein] dehydratase;3-hydroxydecanoyl-[acp] dehydrase;(3R)-3-hydroxydecanoyl-[acp] dehydratase;3-hydroxydecanoyl-[acyl-carrier-protein] dehydratase, EC 2.3.1.86, 2.3.1.85, 4.2.1.59
   (R)-3-Hydroxydecanoyl-[acyl-carrier protein] -> O-(S-2E-decenoylpantetheine-4'-phosphoryl)-L-serine residue + H2O  (system)
   Genes: fabZ

2. (3R)-3-hydroxymyristoyl-[acyl-carrier protein] dehydratase;(R)-3-hydroxymyristoyl-[acp] dehydratase;(R)3-hydroxymyristoyl-[acp]-[acyl-carrier protein]hydro-lyase (trans-tetradeca-2-enoyl-[acyl-carrier-protein]-forming), EC 2.3.1.86, 2.3.1.85, 4.2.1.59
   HMA -> (2E)-Tetradecenoyl-[acp] + H2O  (system)
   Genes: fabZ

3. 3-hydroxyacyl-ACP dehydratase, mitochondrial;(3R)-3-hydroxybutanoyl-[acyl-carrier-protein] dehydrase;(R)-3-hydroxybutanoyl-[acyl-carrier protein] hydro-lyase;(R)-3-hydroxybutanoyl-[acp] dehydratase;(3R)-3-hydroxybutanoyl-[acyl-carrier protein] dehydratase, EC 2.3.1.86, 2.3.1.85, 4.2.1.59
   Beta-3-hydroxybutyryl-ACPs -> Crotonyl-ACPs + H2O  (system)
   Genes: fabZ

4. crotonyl-[acyl-carrier-protein] reductase (NADH);crotonyl-[acp] reductase, EC 1.3.1.9
   Crotonyl-ACPs + NADH + H+ -> Butyryl-ACP + NAD+  (system)
   Genes: fabK

5. (R)3-hydroxyoctanoyl-[acp]-[acyl-carrier protein]hydro-lyase (trans-oct-2-enoyl-[acyl-carrier-protein]-forming);(3R)-3-hydroxyoctanoyl-[acyl-carrier protein] dehydratase;(R)-3-hydroxyoctanoyl-[acp]dehydratase;3-hydroxyoctanoyl-[acp] dehydratase;3-hydroxyoctanoyl-[acyl-carrier-protein] dehydratase, EC 2.3.1.86, 2.3.1.85, 4.2.1.59
   3-Hydroxy-octanoyl-ACPs -> (2E)-Octenoyl-[acp] + H2O  (system)
   Genes: fabZ

6. (R)-3-hydroxyhexanoyl-[acp] dehydratase;(3R)-3-hydroxyhexanoyl-[acyl-carrier protein] dehydratase;(R)3-hydroxyhexanoyl-[acp]-[acyl-carrier protein]hydro-lyase (trans-hex-2-enoyl-[acyl-carrier-protein]-forming), EC 2.3.1.86, 2.3.1.85, 4.2.1.59
   D-3-Hydroxyhexanoyl-[acp] -> (2E)-Hexenoyl-[acp] + H2O  (system)
   Genes: fabZ

7. (3R)-3-hydroxydodecanoyl dehydratase;(R)-3-hydroxydodecanoyl-[acp] dehydratase;(3R)-3-hydroxydodecanoyl-[acyl-carrier protein] dehydratase;(R)3-hydroxydodecanoyl-[acp]-[acyl-carrier protein]hydro-lyase (trans-dodeca-2-enoyl-[acyl-carrier-protein]-forming), EC 2.3.1.86, 2.3.1.85, 4.2.1.59
   D-3-Hydroxydodecanoyl-[acp] -> (2E)-Dodecenoyl-[acp] + H2O  (system)
   Genes: fabZ

8. (R)-3-hydroxypalmitoyl-ACP dehydratase;3-hydroxypalmitoyl-[acp] dehydratase;(3R)-3-hydroxypalmitoyl-[acyl-carrier protein] dehydratase, EC 2.3.1.86, 2.3.1.85, 4.2.1.59
   O-(S-3R-hydroxyhexadecanoylpantetheine-4'-phosphoryl)-L-serine residue -> (2E)-Hexadecenoyl-[acp] + H2O  (system)
   Genes: fabZ
   Evidence: PMID 4881058

Genes: fabZ, fabK